Degradation of aromatic compounds - Candidatus Mycalebacterium zealandia
KEGG pathway mzl01220
Organism: Candidatus Mycalebacterium zealandia (Prokaryotes > Bacteria > Thermodesulfobacteriota > Mycalebacterium)
Genes are placed on KEGG's reference pathway by orthology. The organism may not use every step.
Only part of this genome's gene assignments is listed here.
Class: Pathway map

Reactions
* 2-Oxocyclohexane-1-carbonyl-CoA => Pimeloyl-CoA. 2-Oxocyclohexane-1-carbonyl-CoA + H2O <=> Pimeloyl-CoA (R05592, EC 3.1.2.-). Catalysed by 2-ketocyclohexanecarboxyl-CoA hydrolase: GKS04_01810.
